iMS837_ALA_glucose (SBGlab/GEM-Synechococcus-elongatus-PCC-7942-iMS837): Transport: Thylakoid Membrane
Organism: Synechococcus elongatus PCC 7942 = FACHB-805
3 reactions.
The model file names no subsystems; reactions are grouped by the subsystem or pathway that their identifiers have in BiGG, VMH, KEGG or MetaCyc, so a group may be only a fragment of its pathway.

1. H2O transport via diffusion (tilacoid) (H2Otu_syn)
   H2O [thylakoid lumen] <-> H2O [cytosol]

2. Plastoquinine insertion into the thylakoid membrane (PQH2tum)
   Plastoquinol-9 [cytosol] -> Plastoquinol-9 [thylakoid membrane]

3. O2 transport (diffusion), lumen (O2tu)
   Oxygen [thylakoid lumen] <-> Oxygen [cytosol]